# Citrate cycle (TCA cycle) - Pantoea ananatis AJ13355
KEGG pathway paj00020
Organism: Pantoea ananatis AJ13355 (Prokaryotes > Bacteria > Enterobacteria > Pantoea)
Genes are placed on KEGG's reference pathway by orthology. The organism may not use every step.
Class: Metabolism > Carbohydrate metabolism

Citrate cycle (TCA cycle, Krebs cycle) (module M00009, complete in this genome):
1) Acetyl-CoA + Oxaloacetate <=> Citrate. Citrate + CoA <=> Acetyl-CoA + H2O + Oxaloacetate (R00351, EC 2.3.3.1). Catalysed by citrate synthase: gltA (PAJ_0490).
2) Citrate <=> Isocitrate. Citrate <=> cis-Aconitate + H2O (R01325, EC 4.2.1.3). Catalysed by aconitate hydratase 2 / 2-methylisocitrate dehydratase: acnB (PAJ_0096); aconitate hydratase A / 2-methylisocitrate dehydratase: acnA (PAJ_1377). Then: Isocitrate <=> cis-Aconitate + H2O (R01900, EC 4.2.1.3). Catalysed by aconitate hydratase 2 / 2-methylisocitrate dehydratase: acnB; aconitate hydratase A / 2-methylisocitrate dehydratase: acnA. Alternatively: Citrate <=> Isocitrate (R01324, EC 4.2.1.3). Catalysed by aconitate hydratase 2 / 2-methylisocitrate dehydratase: acnB; aconitate hydratase A / 2-methylisocitrate dehydratase: acnA.
3) Isocitrate => 2-Oxoglutarate. Isocitrate + NADP+ <=> Oxalosuccinate + NADPH + H+ (R01899, EC 1.1.1.42). Catalysed by isocitrate dehydrogenase: icd (PAJ_0863). Then: Oxalosuccinate <=> 2-Oxoglutarate + CO2 (R00268, EC 1.1.1.42). Catalysed by isocitrate dehydrogenase: icd. Alternatively: Isocitrate + NADP+ <=> 2-Oxoglutarate + CO2 + NADPH + H+ (R00267, EC 1.1.1.42). Catalysed by isocitrate dehydrogenase: icd.
4) 2-Oxoglutarate + Enzyme N6-(lipoyl)lysine => [Dihydrolipoyllysine-residue succinyltransferase] S-succinyldihydrolipoyllysine. 2-Oxoglutarate + Thiamin diphosphate <=> 3-Carboxy-1-hydroxypropyl-ThPP + CO2 (R00621, EC 1.2.4.2). Catalysed by 2-oxoglutarate dehydrogenase E1 component: sucA (PAJ_0496). Then: 3-Carboxy-1-hydroxypropyl-ThPP + Enzyme N6-(lipoyl)lysine <=> [Dihydrolipoyllysine-residue succinyltransferase] S-succinyldihydrolipoyllysine + Thiamin diphosphate (R03316, EC 1.2.4.2). Catalysed by 2-oxoglutarate dehydrogenase E1 component: sucA. Alternatively: 2-Oxoglutarate + Enzyme N6-(lipoyl)lysine <=> [Dihydrolipoyllysine-residue succinyltransferase] S-succinyldihydrolipoyllysine + CO2 (R01700, EC 1.2.4.2). Catalysed by 2-oxoglutarate dehydrogenase E1 component: sucA.
5) [Dihydrolipoyllysine-residue succinyltransferase] S-succinyldihydrolipoyllysine <=> Succinyl-CoA + Enzyme N6-(dihydrolipoyl)lysine. Succinyl-CoA + Enzyme N6-(dihydrolipoyl)lysine <=> CoA + [Dihydrolipoyllysine-residue succinyltransferase] S-succinyldihydrolipoyllysine (R02570, EC 2.3.1.61). Catalysed by 2-oxoglutarate dehydrogenase E2 component (dihydrolipoamide succinyltransferase): sucB (PAJ_0497).
6) Enzyme N6-(dihydrolipoyl)lysine <=> Enzyme N6-(lipoyl)lysine. Enzyme N6-(dihydrolipoyl)lysine + NAD+ <=> Enzyme N6-(lipoyl)lysine + NADH + H+ (R07618, EC 1.8.1.4). Catalysed by dihydrolipoyl dehydrogenase: lpdA (PAJ_0093).
7) Succinyl-CoA <=> Succinate. ATP + Succinate + CoA <=> ADP + Orthophosphate + Succinyl-CoA (R00405, EC 6.2.1.5). Catalysed by succinyl-CoA synthetase alpha subunit: sucD (PAJ_0500); succinyl-CoA synthetase beta subunit: sucC (PAJ_0498).
8) Succinate <=> Fumarate. Quinone + Succinate <=> Hydroquinone + Fumarate (R02164, EC 1.3.5.1). Catalysed by succinate dehydrogenase flavoprotein subunit: sdhA (PAJ_0493); succinate dehydrogenase iron-sulfur subunit: sdhB (PAJ_0495); succinate dehydrogenase cytochrome b subunit: sdhC (PAJ_0491); succinate dehydrogenase membrane anchor subunit: sdhD (PAJ_0492); succinate dehydrogenase flavoprotein subunit: yqiG (PAJ_p0173).
9) Fumarate <=> (S)-Malate. (S)-Malate <=> Fumarate + H2O (R01082, EC 4.2.1.2). Catalysed by fumarate hydratase, class I: fumA (PAJ_p0171); fumarate hydratase, class II: fumC (PAJ_1169).
10) (S)-Malate => Oxaloacetate. (S)-Malate + NAD+ <=> Oxaloacetate + NADH + H+ (R00342, EC 1.1.1.37). Catalysed by malate dehydrogenase: mdh (PAJ_2775). Alternatively: (S)-Malate + Quinone <=> Oxaloacetate + Hydroquinone (R00361, EC 1.1.5.4). Catalysed by malate dehydrogenase (quinone): mqo (PAJ_3025), mqo (PAJ_p0178).

Pyruvate oxidation, pyruvate => acetyl-CoA (module M00307, complete in this genome):
1) Pyruvate + Thiamin diphosphate => 2-(alpha-Hydroxyethyl)thiamine diphosphate. Pyruvate + Thiamin diphosphate <=> 2-(alpha-Hydroxyethyl)thiamine diphosphate + CO2 (R00014, EC 1.2.4.1). Catalysed by pyruvate dehydrogenase E1 component: aceE (PAJ_0091).
2) 2-(alpha-Hydroxyethyl)thiamine diphosphate + Enzyme N6-(lipoyl)lysine <=> [Dihydrolipoyllysine-residue acetyltransferase] S-acetyldihydrolipoyllysine + Thiamin diphosphate (R03270, EC 1.2.4.1). Catalysed by pyruvate dehydrogenase E1 component: aceE.
3) [Dihydrolipoyllysine-residue acetyltransferase] S-acetyldihydrolipoyllysine <=> Acetyl-CoA + Enzyme N6-(dihydrolipoyl)lysine. Acetyl-CoA + Enzyme N6-(dihydrolipoyl)lysine <=> CoA + [Dihydrolipoyllysine-residue acetyltransferase] S-acetyldihydrolipoyllysine (R02569, EC 2.3.1.12). Catalysed by pyruvate dehydrogenase E2 component (dihydrolipoyllysine-residue acetyltransferase): aceF (PAJ_0092).
- Alternative to steps 1-3: Pyruvate => Acetyl-CoA. Pyruvate + CoA + NAD+ <=> Acetyl-CoA + CO2 + NADH + H+ (R00209, EC 1.2.1.104). Catalysed by pyruvate dehydrogenase E1 component: aceE; dihydrolipoyl dehydrogenase: lpdA; pyruvate dehydrogenase E2 component (dihydrolipoyllysine-residue acetyltransferase): aceF.
4) Enzyme N6-(dihydrolipoyl)lysine <=> Enzyme N6-(lipoyl)lysine. Reaction R07618 (lpdA), as in step 6 of module M00009.

Further reactions:
- Oxaloacetate => Phosphoenolpyruvate. ATP + Oxaloacetate <=> ADP + Phosphoenolpyruvate + CO2 (R00341, EC 4.1.1.49). Catalysed by phosphoenolpyruvate carboxykinase (ATP): pckA (PAJ_2904).

Modules complete in this genome:
- Citrate cycle, first carbon oxidation, oxaloacetate => 2-oxoglutarate (M00010)
- Citrate cycle, second carbon oxidation, 2-oxoglutarate => oxaloacetate (M00011)
- Gluconeogenesis, oxaloacetate => fructose-6P (M00003)
- Citrate cycle (TCA cycle, Krebs cycle) (M00009)
- Pyruvate oxidation, pyruvate => acetyl-CoA (M00307)
